# Cardiolipin Biosynthesis CL(15:0/15:0/18:2(9Z,11Z)/a-25:0) (SMP0204430)

Organism: Homo sapiens
Category: Metabolite Pathway / Metabolic

## Description
Cardiolipin (CL) is an important component of the inner mitochondrial membrane where it constitutes about 20% of the total lipid composition. It is essential for the optimal function of numerous enzymes that are involved in mitochondrial energy metabolism (Wikipedia). Cardiolipin biosynthesis occurs mainly in the mitochondria, but there also exists an alternative synthesis route for CDP-diacylglycerol that takes place in the endoplasmic reticulum. This second route may supplement this pathway. All membrane-localized enzymes are coloured dark green in the image. First, dihydroxyacetone phosphate (or glycerone phosphate) from glycolysis is used by the cytosolic enzyme glycerol-3-phosphate dehydrogenase [NAD(+)] to synthesize sn-glycerol 3-phosphate. Second, the mitochondrial outer membrane enzyme glycerol-3-phosphate acyltransferase esterifies an acyl-group to the sn-1 position of sn-glycerol 3-phosphate to form 1-acyl-sn-glycerol 3-phosphate (lysophosphatidic acid or LPA). Third, the enzyme 1-acyl-sn-glycerol-3-phosphate acyltransferase converts LPA into phosphatidic acid (PA or 1,2-diacyl-sn-glycerol 3-phosphate) by esterifying an acyl-group to the sn-2 position of the glycerol backbone. PA is then transferred to the inner mitochondrial membrane to continue cardiolipin synthesis. Fourth, magnesium-dependent phosphatidate cytidylyltransferase catalyzes the conversion of PA into CDP-diacylglycerol. Fifth, CDP-diacylglycerol--glycerol-3-phosphate 3-phosphatidyltransferase synthesizes phosphatidylglycerophosphate (PGP). Sixth, phosphatidylglycerophosphatase and protein-tyrosine phosphatase dephosphorylates PGP to form phosphatidylglycerol (PG). Last, cardiolipin synthase catalyzes the synthesis of cardiolipin by transferring a phosphatidyl group from a second CDP-diacylglycerol to PG. It requires a divalent metal cation cofactor.

## Proteins
Glycerol-3-phosphate dehydrogenase [NAD(+)], cytoplasmic (GPD1, P21695); 1-Acyl-sn-glycerol-3-phosphate acyltransferase epsilon (AGPAT5, Q9NUQ2); Phosphatidate cytidylyltransferase 2 (CDS2, O95674); CDP-diacylglycerol--glycerol-3-phosphate 3-phosphatidyltransferase, mitochondrial (PGS1, Q32NB8); Phosphatidylglycerophosphatase and protein-tyrosine phosphatase 1 (PTPMT1, Q8WUK0); Cardiolipin synthase (CRLS1, Q9UJA2); Glycerol-3-phosphate acyltransferase

## Genes in the diagram
GPAM

## Metabolites
CDP-DG(15:0/15:0); CDP-DG(18:2(9Z,11Z)/a-25:0); Coenzyme A; Cytidine monophosphate; Cytidine triphosphate; Dihydroxyacetone phosphate; Glycerol 3-phosphate; Hydrogen Ion; LysoPA(15:0/0:0); NAD; NADH; PA(15:0/15:0); Pentadecanoyl-CoA; PG(16:0/16:0); PGP(15:0/15:0); Phosphate; Pyrophosphate; Water

## Reactions among these elements
1. Dihydroxyacetone phosphate + NADH => Glycerol 3-phosphate + NAD; catalysed by Glycerol-3-phosphate dehydrogenase [NAD(+)], cytoplasmic (GPD1)
2. CDP-DG(15:0/15:0) + Glycerol 3-phosphate => PGP(15:0/15:0) + Cytidine monophosphate; catalysed by CDP-diacylglycerol--glycerol-3-phosphate 3-phosphatidyltransferase, mitochondrial
3. Pentadecanoyl-CoA + Glycerol 3-phosphate => Coenzyme A + LysoPA(15:0/0:0); catalysed by Glycerol-3-phosphate acyltransferase (GPAM), glycerol-3-phosphate acyltransferase
4. LysoPA(15:0/0:0) + Pentadecanoyl-CoA => Coenzyme A + PA(15:0/15:0); catalysed by 1-Acyl-sn-glycerol-3-phosphate acyltransferase epsilon

## References
PMID 16678169, PMID 21173190, PMID 22409430, PMID 16460752, PMID 24549054, PMID 7772607, PMID 14702039, PMID 17974005